AGORA 1.03 Prevotella pallens ATCC 700821: Transport, extracellular
Organism: Prevotella pallens ATCC 700821
100 reactions and 23 genes.

reaction | equation | compartment | EC | gene rule | PMID
2DMMQ8abc: 2-Demethylmenaquinone 8 uptake via ABC transporter | 2-Demethylmenaquinone 8 [extracellular space] + ATP [cytosol] + H2O [cytosol] => 2-Demethylmenaquinone 8 [cytosol] + ADP [cytosol] + H+ [cytosol] + phosphate [cytosol] | several | - | - | -
4ABZt2: 4-aminobenzoic acid transport via proton symport | 4-Aminobenzoate [extracellular space] + H+ [extracellular space] => 4-Aminobenzoate [cytosol] + H+ [cytosol] | several | - | - | -
ACALDt: Acetaldehyde Reversible Transport | acetaldehyde [extracellular space] <=> acetaldehyde [cytosol] | several | - | - | -
ACt2r: Acetate Reversible Transport via Proton Symport | acetate [extracellular space] + H+ [extracellular space] <=> acetate [cytosol] + H+ [cytosol] | several | - | - | -
ADEt2r: adenine transport in via proton symport, reversible | Adenine [extracellular space] + H+ [extracellular space] <=> Adenine [cytosol] + H+ [cytosol] | several | - | - | -
ADNCNT3tc: Adenosine Transport Cnt3 | Adenosine [extracellular space] + H+ [extracellular space] <=> Adenosine [cytosol] + H+ [cytosol] | several | - | g.28900.CDS.1569 | -
ADOCBLabc: Adenosylcobalamin transport via ABC system | Adenosylcobalamin [extracellular space] + ATP [cytosol] + H2O [cytosol] => Adenosylcobalamin [cytosol] + ADP [cytosol] + H+ [cytosol] + phosphate [cytosol] | several | - | g.28900.CDS.1472 and unknown gene and g.28900.CDS.1867 | -
ALAt2r: L-Alanine Reversible Transport via Proton Symport | L-alanine [extracellular space] + H+ [extracellular space] <=> L-alanine [cytosol] + H+ [cytosol] | several | - | - | -
AMPt2: AMP transport in via proton symport, irreversible | AMP [extracellular space] + H+ [extracellular space] => AMP [cytosol] + H+ [cytosol] | several | - | - | -
ARGt2: L arginine transport in via proton symport | L-argininium(1+) [extracellular space] + H+ [extracellular space] => L-argininium(1+) [cytosol] + H+ [cytosol] | several | - | - | -
ASNt2r: L-asparagine reversible transport via proton symport | L-asparagine [extracellular space] + H+ [extracellular space] <=> L-asparagine [cytosol] + H+ [cytosol] | several | - | g.28900.CDS.2033 | -
ASPt2r: L-aspartate reversible transport via proton symport | L-aspartate(1-) [extracellular space] + H+ [extracellular space] <=> L-aspartate(1-) [cytosol] + H+ [cytosol] | several | - | unknown gene and g.28900.CDS.2033 | -
CAt4i: Calcium transport via proton antiport, irreversible | calcium(2+) [extracellular space] + H+ [cytosol] => calcium(2+) [cytosol] + H+ [extracellular space] | several | - | unknown gene | -
CBL1abc: Cob(1)alamin transport via ABC system | ATP [cytosol] + Cob(I)alamin [extracellular space] + H2O [cytosol] => ADP [cytosol] + Cob(I)alamin [cytosol] + H+ [cytosol] + phosphate [cytosol] | several | 3.6.3.33 | g.28900.CDS.1867 and unknown genes and g.28900.CDS.1472 | -
CBL2abc: Cob(II)alamin transport via ABC system | ATP [cytosol] + Cob(II)alamin [extracellular space] + H2O [cytosol] => ADP [cytosol] + Cob(II)alamin [cytosol] + H+ [cytosol] + phosphate [cytosol] | several | - | g.28900.CDS.1472 and unknown gene and g.28900.CDS.1867 | -
CD2abc1: cadmium transport out via ABC system | ATP [cytosol] + Cadmium [cytosol] + H2O [cytosol] => ADP [cytosol] + Cadmium [extracellular space] + H+ [cytosol] + phosphate [cytosol] | several | 3.6.3.3, 3.6.3.46 | g.28900.CDS.344 or g.28900.CDS.2244 or g.28900.CDS.732 | -
CD2t6r: cadmium transport out via antiport, reversible | Cadmium [cytosol] + H+ [extracellular space] + potassium [extracellular space] <=> Cadmium [extracellular space] + H+ [cytosol] + potassium [cytosol] | several | - | g.28900.CDS.510 | -
Kt3r: potassium proton antiporter | H+ [extracellular space] + potassium [cytosol] <=> H+ [cytosol] + potassium [extracellular space] | several | - | g.28900.CDS.867 or g.28900.CDS.160 | -
ZN2t4: Zinc transport out via antiport | H+ [extracellular space] + potassium [extracellular space] + Zinc [cytosol] <=> H+ [cytosol] + potassium [cytosol] + Zinc [extracellular space] | several | - | g.28900.CDS.510 | -
CGLYt3_2_: Cys-Gly Transport in via Proton Symport | L-cysteinylglycine [extracellular space] + 2 H+ [extracellular space] => L-cysteinylglycine [cytosol] + 2 H+ [cytosol] | several | - | - | -
CO2t: CO2 Transporter via Diffusion | CO2 [extracellular space] <=> CO2 [cytosol] | several | - | unknown gene | -
CRO4t3: chromate transport out via proton antiport | chromate [cytosol] + H+ [extracellular space] <=> chromate [extracellular space] + H+ [cytosol] | several | - | g.28900.CDS.371 or g.28900.CDS.612 | -
CSNt6: cytosine transport inout via proton symporter | cytosine [extracellular space] + H+ [extracellular space] <=> cytosine [cytosol] + H+ [cytosol] | several | - | - | -
CYTDt2r: Cytidine Transport in via Proton Symport, Reversible | Cytidine [extracellular space] + H+ [extracellular space] <=> Cytidine [cytosol] + H+ [cytosol] | several | - | g.28900.CDS.1569 | -
Coabc: Cobalt transport via ABC system | ATP [cytosol] + Co2+ [extracellular space] + H2O [cytosol] => ADP [cytosol] + Co2+ [cytosol] + H+ [cytosol] + phosphate [cytosol] | several | - | - | -
DADNt2r: deoxyadenosine transport in via proton symport reversible | 2-deoxyadenosine [extracellular space] + H+ [extracellular space] <=> 2-deoxyadenosine [cytosol] + H+ [cytosol] | several | - | g.28900.CDS.1569 and unknown gene | -
DAPabc: M-diaminopimelic acid ABC transport | meso-2,6-Diaminoheptanedioate [extracellular space] + ATP [cytosol] + H2O [cytosol] => meso-2,6-Diaminoheptanedioate [cytosol] + ADP [cytosol] + H+ [cytosol] + phosphate [cytosol] | several | - | unknown gene | -
DCYTt2r: deoxycytidine transport in via proton symport reversible | Deoxycytidine [extracellular space] + H+ [extracellular space] <=> Deoxycytidine [cytosol] + H+ [cytosol] | several | - | g.28900.CDS.1569 | -
DGSNt2: deoxyguanosine transport in via proton symport | Deoxyguanosine [extracellular space] + H+ [extracellular space] => Deoxyguanosine [cytosol] + H+ [cytosol] | several | - | g.28900.CDS.1569 | -
DINSt2: deoxyinosine transport in via proton symport | Deoxyinosine [extracellular space] + H+ [extracellular space] => Deoxyinosine [cytosol] + H+ [cytosol] | several | - | g.28900.CDS.1569 | -
DURIt2: deoxyuridine transport in via proton symport | Deoxyuridine [extracellular space] + H+ [extracellular space] => Deoxyuridine [cytosol] + H+ [cytosol] | several | - | g.28900.CDS.1569 | -
FE2abc: iron (II) transport via ABC system | ATP [cytosol] + Fe2+ [extracellular space] + H2O [cytosol] => ADP [cytosol] + Fe2+ [cytosol] + H+ [cytosol] + phosphate [cytosol] | several | - | g.28900.CDS.2056 | -
FE2DH: Fe2 NAD oxidoreductase | 2 Fe2+ + H+ + NAD+ <=> 2 Fe3+ + NADH | cytosol | - | g.28900.CDS.1354 | -
FE3abc: iron (III) transport via ABC system | ATP [cytosol] + Fe3+ [extracellular space] + H2O [cytosol] => ADP [cytosol] + Fe3+ [cytosol] + H+ [cytosol] + phosphate [cytosol] | several | 3.6.3.30 | unknown gene | -
FORt2r: formate transport in via proton symport | Formate [extracellular space] + H+ [extracellular space] <=> Formate [cytosol] + H+ [cytosol] | several | - | - | -
FUMt2r: fumarate reversible transport via symport | Fumarate [extracellular space] + H+ [extracellular space] <=> Fumarate [cytosol] + H+ [cytosol] | several | - | g.28900.CDS.2033 | -
GCALDt: Glycoaldehydye reversible transport | glycolaldehyde [extracellular space] <=> glycolaldehyde [cytosol] | several | - | - | -
GLCabc: D-glucose transport via ABC system | ATP [cytosol] + D-glucose [extracellular space] + H2O [cytosol] => ADP [cytosol] + D-glucose [cytosol] + H+ [cytosol] + phosphate [cytosol] | several | 3.6.3.17 | - | -
GLNt2r: L-glutamine reversible transport via proton symport | L-glutamine [extracellular space] + H+ [extracellular space] <=> L-glutamine [cytosol] + H+ [cytosol] | several | - | - | -
GLYCt: Glycerol Transport via Channel | Glycerol [cytosol] <=> Glycerol [extracellular space] | several | - | - | -
GLYt2r: Glycine Reversible Transport via Proton Symport | Glycine [extracellular space] + H+ [extracellular space] <=> Glycine [cytosol] + H+ [cytosol] | several | - | - | -
GSNt2r: Guanosine Transport in via Proton Symport Reversible | Guanosine [extracellular space] + H+ [extracellular space] <=> Guanosine [cytosol] + H+ [cytosol] | several | - | g.28900.CDS.1569 | -
GTHOXti3: oxidized glutathione irreversible uniport | Oxidized glutathione [extracellular space] => Oxidized glutathione [cytosol] | several | - | unknown gene | -
GUAt: Transport of Guanine | Guanine [extracellular space] <=> Guanine [cytosol] | several | - | - | -
GUAt2: guanine transport in via proton symport | Guanine [extracellular space] + H+ [extracellular space] => Guanine [cytosol] + H+ [cytosol] | several | - | - | -
H2Ot: H2O Transport via Diffusion | H2O [extracellular space] <=> H2O [cytosol] | several | - | unknown gene | -
HEMEti: Heme transport via ABC system | ATP [cytosol] + H2O [cytosol] + Protoheme [extracellular space] => ADP [cytosol] + H+ [cytosol] + Protoheme [cytosol] + phosphate [cytosol] | several | 3.6.3.41 | unknown gene | -
HG2abc: Mercury (Hg+2) ABC transporter | ATP [cytosol] + H2O [cytosol] + Hg2+ [cytosol] => ADP [cytosol] + H+ [cytosol] + Hg2+ [extracellular space] + phosphate [cytosol] | several | - | g.28900.CDS.344 or g.28900.CDS.2244 or g.28900.CDS.732 | -
HISt2r: L-histidine reversible transport via proton symport | H+ [extracellular space] + L-histidine [extracellular space] <=> H+ [cytosol] + L-histidine [cytosol] | several | - | unknown gene | -
HYXNti: Hypoxanthine transport irreversible | Hypoxanthine [extracellular space] => Hypoxanthine [cytosol] | several | - | g.28900.CDS.1761 | -
ILEabc: L-isoleucine transport via ABC system | ATP [cytosol] + H2O [cytosol] + L-isoleucine [extracellular space] => ADP [cytosol] + H+ [cytosol] + L-isoleucine [cytosol] + phosphate [cytosol] | several | - | unknown gene | -
INDOLEt2r: Indole transport via proton symport, reversible | H+ [extracellular space] + Indole [extracellular space] <=> H+ [cytosol] + Indole [cytosol] | several | - | - | -
INSt2: Inosine Transport in via Proton Symport, Reversible | H+ [extracellular space] + Inosine [extracellular space] <=> H+ [cytosol] + Inosine [cytosol] | several | - | g.28900.CDS.1569 | -
ISOCAPRt2r: Isocaproate transport via proton symport | H+ [extracellular space] + Isocaproate [extracellular space] <=> H+ [cytosol] + Isocaproate [cytosol] | several | - | - | -
ISOVALt2r: Isovalerate transport via proton symport | H+ [extracellular space] + Isovalerate, 3-Methylbutanoate [extracellular space] <=> H+ [cytosol] + Isovalerate, 3-Methylbutanoate [cytosol] | several | - | - | -
LEUt2r: L-leucine reversible transport via proton symport | H+ [extracellular space] + L-leucine [extracellular space] <=> H+ [cytosol] + L-leucine [cytosol] | several | - | - | -
LYSt3r: L-lysine transport out via proton antiport reversible | H+ [extracellular space] + L-lysinium(1+) [cytosol] <=> H+ [cytosol] + L-lysinium(1+) [extracellular space] | several | - | g.28900.CDS.1083 | -
L_LACt2r: L-Lactate Reversible Transport via Proton Symport | H+ [extracellular space] + (S)-lactate [extracellular space] <=> H+ [cytosol] + (S)-lactate [cytosol] | several | - | g.28900.CDS.784 | -
MALTabc: maltose transport via ABC system | ATP [cytosol] + H2O [cytosol] + Maltose [extracellular space] => ADP [cytosol] + H+ [cytosol] + Maltose [cytosol] + phosphate [cytosol] | several | 3.6.3.19 | - | -
MALt2r: L-malate reversible transport via proton symport | H+ [extracellular space] + (S)-malate(2-) [extracellular space] <=> H+ [cytosol] + (S)-malate(2-) [cytosol] | several | - | g.28900.CDS.2033 | -
METSOXR1r: L-methionine-S-oxide reductase, reversible | L-Methionine Sulfoxide + Reduced thioredoxin <=> H2O + L-methionine + Oxidized thioredoxin | cytosol | - | g.28900.CDS.2277 | -
METt2r: L-methionine reversible transport via proton symport | H+ [extracellular space] + L-methionine [extracellular space] <=> H+ [cytosol] + L-methionine [cytosol] | several | - | - | -
MG2abc: magnesium transport via ABC system | ATP [cytosol] + H2O [cytosol] + magnesium [extracellular space] => ADP [cytosol] + H+ [cytosol] + magnesium [cytosol] + phosphate [cytosol] | several | 3.6.3.2 | unknown gene | -
MK8t: Menaquinone Secretion/ Uptake (Menaquinone 8) | Menaquinone 8 [cytosol] <=> Menaquinone 8 [extracellular space] | several | - | - | -
MNt2: manganese transport in via proton symport | H+ [extracellular space] + Mn2+ [extracellular space] => H+ [cytosol] + Mn2+ [cytosol] | several | - | unknown gene | -
NACt2r: Nicotinic acid transport by proton symport reversible | H+ [cytosol] + Nicotinate [cytosol] <=> H+ [extracellular space] + Nicotinate [extracellular space] | several | - | - | -
NAt3_1: Sodium Proton Antiporter (H:Na Is 1:1) | H+ [extracellular space] + Sodium [cytosol] <=> H+ [cytosol] + Sodium [extracellular space] | several | - | g.28900.CDS.2539 or g.28900.CDS.521 or (unknown gene and g.28900.CDS.521) | -
NH4tb: Transport of Ammonium ion | Ammonium [extracellular space] <=> Ammonium [cytosol] | several | - | - | -
O2t: O2 Transport (Diffusion) | O2 [extracellular space] <=> O2 [cytosol] | several | - | unknown gene | -
OCDCAt2: Octadecanoate transport via proton symport | H+ [extracellular space] + octadecanoate (n-C18:0) [extracellular space] => H+ [cytosol] + octadecanoate (n-C18:0) [cytosol] | several | - | unknown gene | -
OCDCEAtr: Fatty Acid Transport via Diffusion | octadecenoate (n-C18:1) [extracellular space] <=> octadecenoate (n-C18:1) [cytosol] | several | - | - | -
PBt: Lead (Pb+2) ABC transporter | ATP [cytosol] + H2O [cytosol] + Lead [cytosol] => ADP [cytosol] + H+ [cytosol] + Lead [extracellular space] + phosphate [cytosol] | several | - | g.28900.CDS.732 or g.28900.CDS.2244 or g.28900.CDS.344 | -
PHEt2r: L-phenylalanine reversible transport via proton symport | H+ [extracellular space] + L-phenylalanine [extracellular space] <=> H+ [cytosol] + L-phenylalanine [cytosol] | several | - | - | -
PIabc: phosphate transport via ABC system | ATP [cytosol] + H2O [cytosol] + phosphate [extracellular space] => ADP [cytosol] + H+ [cytosol] + 2 phosphate [cytosol] | several | 3.6.3.27 | - | -
PIt7ir | 3 Sodium [extracellular space] + phosphate [extracellular space] => 3 Sodium [cytosol] + phosphate [cytosol] | several | - | g.28900.CDS.563 | -
PNTOabc: Pantothenate transport via ECF transporter | ATP [cytosol] + H2O [cytosol] + (R)-Pantothenate [extracellular space] => ADP [cytosol] + H+ [cytosol] + phosphate [cytosol] + (R)-Pantothenate [cytosol] | several | - | - | -
PPAt2: propionate transporter, irreversible | propionate [cytosol] => propionate [extracellular space] | several | - | - | -
PROabc: L-proline transport via ABC system | ATP [cytosol] + H2O [cytosol] + L-proline [extracellular space] => ADP [cytosol] + H+ [cytosol] + phosphate [cytosol] + L-proline [cytosol] | several | - | unknown gene | -
PTRCabc: Putrescine-ABC transport | ATP [cytosol] + H2O [cytosol] + Putrescine [extracellular space] => ADP [cytosol] + H+ [cytosol] + phosphate [cytosol] + Putrescine [cytosol] | several | 3.6.3.31 | unknown gene | -
PYDAMabc: Pyridoxamine transport via ECF transporter | ATP [cytosol] + H2O [cytosol] + Pyridoxamine [extracellular space] => ADP [cytosol] + H+ [cytosol] + phosphate [cytosol] + Pyridoxamine [cytosol] | several | - | - | -
PYDXNabc: Pyridoxine transport via ECF transporter | ATP [cytosol] + H2O [cytosol] + Pyridoxine [extracellular space] => ADP [cytosol] + H+ [cytosol] + phosphate [cytosol] + Pyridoxine [cytosol] | several | - | - | -
PYDXabc: Pyridoxal transport via ECF transporter | ATP [cytosol] + H2O [cytosol] + Pyridoxal [extracellular space] => ADP [cytosol] + H+ [cytosol] + phosphate [cytosol] + Pyridoxal [cytosol] | several | - | - | -
Q8abc: Ubiquinone-8 uptake via ABC transporter | ATP [cytosol] + H2O [cytosol] + Ubiquinone-8 [extracellular space] => ADP [cytosol] + H+ [cytosol] + phosphate [cytosol] + Ubiquinone-8 [cytosol] | several | - | - | -
SERt2r: L-serine reversible transport via proton symport | H+ [extracellular space] + L-serine [extracellular space] <=> H+ [cytosol] + L-serine [cytosol] | several | - | - | -
SHEMEabc: Siroheme transport via ABC system | ATP [cytosol] + H2O [cytosol] + Siroheme [extracellular space] => ADP [cytosol] + H+ [cytosol] + phosphate [cytosol] + Siroheme [cytosol] | several | - | - | -
SO4t2: sulfate transport in via proton symport | H+ [extracellular space] + sulfate [extracellular space] <=> H+ [cytosol] + sulfate [cytosol] | several | - | unknown gene | -
SPMDabc: spermidine transport via ABC system | ATP [cytosol] + H2O [cytosol] + Spermidine [extracellular space] => ADP [cytosol] + H+ [cytosol] + phosphate [cytosol] + Spermidine [cytosol] | several | 3.6.3.31 | unknown gene | -
SUCCt2r: succinate transport via proton symport | H+ [extracellular space] + Succinate [extracellular space] <=> H+ [cytosol] + Succinate [cytosol] | several | - | - | -
THMDt2r: Thymidine Transport in via Proton Symport Reversible | H+ [extracellular space] + Thymidine [extracellular space] <=> H+ [cytosol] + Thymidine [cytosol] | several | - | g.28900.CDS.1569 | -
THMabc: thiamine transport via ABC system | ATP [cytosol] + H2O [cytosol] + Thiamin [extracellular space] => ADP [cytosol] + H+ [cytosol] + phosphate [cytosol] + Thiamin [cytosol] | several | - | unknown gene | -
THRt2r: L-threonine reversible transport via proton symport | H+ [extracellular space] + L-threonine [extracellular space] <=> H+ [cytosol] + L-threonine [cytosol] | several | - | - | -
TRPt2r: L-tryptophan reversible transport via proton symport | H+ [extracellular space] + L-tryptophan [extracellular space] <=> H+ [cytosol] + L-tryptophan [cytosol] | several | - | unknown gene | -
TTDCAt2: Tetradecanoate transport via proton symport | H+ [extracellular space] + tetradecanoate (n-C14:0) [extracellular space] => H+ [cytosol] + tetradecanoate (n-C14:0) [cytosol] | several | - | unknown gene | -
TYRt2r: L-tyrosine reversible transport via proton symport | H+ [extracellular space] + L-tyrosine [extracellular space] <=> H+ [cytosol] + L-tyrosine [cytosol] | several | - | - | -
URAt2: uracil transport in via proton symport | H+ [extracellular space] + uracil [extracellular space] => H+ [cytosol] + uracil [cytosol] | several | - | g.28900.CDS.1763 | -
URIt2r: Uridine Transport in via Proton Symport Reversible | H+ [extracellular space] + Uridine [extracellular space] <=> H+ [cytosol] + Uridine [cytosol] | several | - | g.28900.CDS.1569 | -
VALabc: L-valine transport via ABC system | ATP [cytosol] + H2O [cytosol] + L-valine [extracellular space] => ADP [cytosol] + H+ [cytosol] + phosphate [cytosol] + L-valine [cytosol] | several | - | unknown gene | -
r2137: Major Facilitator(MFS) TCDB:2.A.1.14.6 | Chloride [extracellular space] <=> Chloride [cytosol] | several | - | g.28900.CDS.1172 | -
Cuabc: Copper transport via ABC system | ATP [cytosol] + Cu2+ [extracellular space] + H2O [cytosol] => ADP [cytosol] + Cu2+ [cytosol] + H+ [cytosol] + phosphate [cytosol] | several | 3.6.3.4 | g.28900.CDS.344 or g.28900.CDS.2244 or g.28900.CDS.732 | -
Cut1: Copper export via ATPase | ATP [cytosol] + Cu2+ [cytosol] + H2O [cytosol] => ADP [cytosol] + Cu2+ [extracellular space] + H+ [cytosol] + phosphate [cytosol] | several | 3.6.3, 3.6.3.4 | g.28900.CDS.344 or g.28900.CDS.732 or g.28900.CDS.2244 | -